A KEGG organism pathway
Organism: Commensalibacter melissae AMU001 (Prokaryotes > Bacteria > Alphaproteobacteria > Commensalibacter)
Genes are placed on KEGG's reference pathway by orthology. The organism may not use every step.

Reactions:
* 1-Acyl-sn-glycerol 3-phosphate => Phosphatidate. Phosphatidate + CoA <=> 1-Acyl-sn-glycerol 3-phosphate + Acyl-CoA (R02241, EC 2.3.1.51). Catalysed by 1-acyl-sn-glycerol-3-phosphate acyltransferase: D9V35_06625.
* Glycerol => sn-Glycerol 3-phosphate. ATP + Glycerol <=> ADP + sn-Glycerol 3-phosphate (R00847, EC 2.7.1.30). Catalysed by glycerol kinase: glpK (D9V35_08790).
* Acyl phosphate + sn-Glycerol 3-phosphate => 1-Acyl-sn-glycerol 3-phosphate. Acyl phosphate + sn-Glycerol 3-phosphate <=> 1-Acyl-sn-glycerol 3-phosphate + Orthophosphate (R12241, EC 2.3.1.275). Catalysed by acyl phosphate:glycerol-3-phosphate acyltransferase: plsY (D9V35_06205).
* Glycerol <=> Glycerone. Glycerol + NAD+ <=> Glycerone + NADH + H+ (R01034, EC 1.1.1.6). Catalysed by glycerol dehydrogenase: D9V35_02905.
* Glycerone => Glycerone phosphate. ATP + Glycerone <=> ADP + Glycerone phosphate (R01011, EC 2.7.1.29). Catalysed by glycerone kinase: D9V35_02995.
* Glycerone => Glycerone phosphate. Phosphoenolpyruvate + Glycerone <=> Pyruvate + Glycerone phosphate (R01012, EC 2.7.1.121). Catalysed by phosphoenolpyruvate---glycerone phosphotransferase subunit DhaK: D9V35_00285; phosphoenolpyruvate---glycerone phosphotransferase subunit DhaL: dhaL (D9V35_00290).
* Acyl-[acyl-carrier protein] => Acyl phosphate. Acyl-[acyl-carrier protein] + Orthophosphate <=> Acyl phosphate + Acyl-carrier protein (R12240, EC 2.3.1.274). Catalysed by phosphate acyltransferase: plsX (D9V35_04040).

Name of this pathway: Glycerolipid metabolism - Commensalibacter melissae AMU001
KEGG pathway coq00561
Class: Metabolism > Lipid metabolism
